Lipopolysaccharide biosynthesis in Chlorobium phaeobacteroides (strain BS1)
Subsystem of Path2Models BMID000000141762, a genome-scale metabolic model of Chlorobium phaeobacteroides (strain BS1). It holds 17 reactions and 24 genes.
The model assigns no subsystems; reactions are grouped by the KEGG pathway of their KEGG reaction, so a group may be only a fragment of its pathway. Arrows are two-way because the pipeline did not curate directions.

1. D-glycero-beta-D-manno-heptose-7-phosphate aldose-ketose-isomerase, EC 5.3.1.28
   sedoheptulose 7-phosphate(2-) ⇌ D-glycero-beta-D-manno-heptose 7-phosphate  (intracellular)
   Genes: Cphamn1_0290

2. D-glycero-beta-D-manno-heptose 1,7-bisphosphate 7-phosphohydrolase, EC 3.1.3.82
   D-glycero-beta-D-manno-heptose 1,7-bisphosphate + H2O ⇌ D-glycero-beta-D-manno-heptose 1-phosphate + phosphate  (intracellular)
   Genes: Cphamn1_2245

3. R05146, EC 2.3.1.-
   (KDO)2-(lauroyl)-lipid IVA + holo-[acyl-carrier protein] ⇌ a dodecanoyl-[acp] + (KDO)2-lipid IVA  (intracellular)
   Genes: Cphamn1_0369

4. CMP-3-deoxy-D-manno-oct-2-ulosonate:(KDO)-lipid IVA 3-deoxy-D-manno-oct-2-ulosonate transferase, EC 2.4.99.13
   H(+) + CMP + (KDO)2-lipid IVA ⇌ (KDO)-lipid IVA + CMP-3-deoxy-D-manno-octulosonate  (intracellular)
   Genes: Cphamn1_0810

5. CTP:3-deoxy-D-manno-octulosonate cytidylyltransferase, EC 2.7.7.38
   H(+) + diphosphate(3-) + CMP-3-deoxy-D-manno-octulosonate ⇌ CTP(3-) + 3-deoxy-D-manno-octulosonate  (intracellular)
   Genes: Cphamn1_2065 or MetaCyc_GHME_2116_MONOMER

6. 3-Deoxy-D-manno-octulosonate-8-phosphate 8-phosphohydrolase, EC 3.1.3.45
   phosphate + 3-deoxy-D-manno-octulosonate ⇌ 8-phosphonato-3-deoxy-D-manno-oct-2-ulosonate(3-) + H2O  (intracellular)
   Genes: Cphamn1_1194 or Cphamn1_2436 or MetaCyc_GHME_1229_MONOMER or MetaCyc_GHME_2489_MONOMER

7. phosphoenolpyruvate:D-arabinose-5-phosphate C-(1-carboxyvinyl)transferase (phosphate-hydrolysing, 2-carboxy-2-oxoethyl-forming), EC 2.5.1.55, 4.1.2.16
   D-arabinose 5-phosphate + H2O + phosphoenolpyruvate ⇌ 8-phosphonato-3-deoxy-D-manno-oct-2-ulosonate(3-) + phosphate  (intracellular)
   Genes: Cphamn1_2438 or MetaCyc_GHME_2491_MONOMER

8. CMP-3-deoxy-D-manno-oct-2-ulosonate:lipid IVA 3-deoxy-D-manno-oct-2-ulosonate transferase, EC 2.4.99.12
   H(+) + (KDO)-lipid IVA + CMP ⇌ lipid IVA(4-) + CMP-3-deoxy-D-manno-octulosonate  (intracellular)
   Genes: Cphamn1_0810

9. ATP:2,3,2',3'-tetrakis(3-hydroxytetradecanoyl)-D-glucosaminyl-beta-D-1,6-glucosaminyl-alpha-phosphate 4-O'-phosphotransferase, EC 2.7.1.130
   H(+) + lipid IVA(4-) + ADP ⇌ lipid A disaccharide + ATP  (intracellular)
   Genes: Cphamn1_0530 or MetaCyc_GHME_552_MONOMER

10. UDP-2,3-bis(3-hydroxytetradecanoyl)glucosamine:2,3-bis-(3-hydroxytetradecanoyl)-alpha-D-glucosaminyl-1-phosphate 2,3-bis(3-hydroxytetradecanoyl)-glucosaminyltransferase, EC 2.4.1.182
   H(+) + lipid A disaccharide + UDP ⇌ UDP-2,3-bis(3-hydroxytetradecanoyl)-D-glucosamine(2-) + lipid X(2-)  (intracellular)
   Genes: Cphamn1_0448 or MetaCyc_GHME_470_MONOMER

11. UDP-2,3-bis[(3R)-3-hydroxymyristoyl]-alpha-D-glucosamine 2,3-bis[(3R)-3-hydroxymyristoyl]-beta-D-glucosaminyl 1-phosphate phosphohydrolase, EC 3.6.1.54
   2 H(+) + lipid X(2-) + UMP(2-) ⇌ UDP-2,3-bis(3-hydroxytetradecanoyl)-D-glucosamine(2-) + H2O  (intracellular)
   Genes: Cphamn1_2224 or MetaCyc_GHME_2276_MONOMER

12. (3R)-3-hydroxymyristoyl-[acyl-carrier protein]:UDP-3-O-[(3R)-3-hydroxymyristoyl]-alpha-D-glucosamine N-acetyltransferase, EC 2.3.1.191
   UDP-2,3-bis(3-hydroxytetradecanoyl)-D-glucosamine(2-) + holo-[acyl-carrier protein] ⇌ (3R)-3-Hydroxytetradecanoyl-[acyl-carrier protein] + UDP-3-O-[(3R)-3-hydroxytetradecanoyl]-D-glucosamine(1-)  (intracellular)
   Genes: Cphamn1_0986

13. (R)-3-Hydroxytetradecanoly-[acyl-carrier-protein]:UDP-N-acetyl-glucosamine 3-O-(3-hydroxytetradecanoyl)transferase, EC 2.3.1.129
   UDP-3-O-[(3R)-3-hydroxytetradecanoyl]-N-acetyl-alpha-D-glucosamine + holo-[acyl-carrier protein] ⇌ (3R)-3-Hydroxytetradecanoyl-[acyl-carrier protein] + UDP-N-acetyl-alpha-D-glucosamine(2-)  (intracellular)
   Genes: Cphamn1_2242

14. UDP-3-O-[(3R)-3-hydroxymyristoyl]-N-acetylglucosamine amidohydrolase, EC 3.5.1.108
   H2O + UDP-3-O-[(3R)-3-hydroxytetradecanoyl]-N-acetyl-alpha-D-glucosamine ⇌ UDP-3-O-[(3R)-3-hydroxytetradecanoyl]-D-glucosamine(1-) + acetate  (intracellular)
   Genes: Cphamn1_0545 or MetaCyc_GHME_567_MONOMER

15. ADP-D-glycero-D-manno-heptose 6-epimerase, EC 5.1.3.20
   ADP-D-glycero-D-manno-heptose(2-) ⇌ ADP-L-glycero-beta-D-manno-heptose  (intracellular)
   Genes: Cphamn1_1094 or MetaCyc_GHME_1126_MONOMER

16. D-glycero-alpha-D-manno-heptose 1,7-bisphosphate 7-phosphohydrolase, EC 3.1.3.83
   H2O + D-glycero-alpha-D-manno-heptose 1,7-bisphosphate ⇌ D-glycero-alpha-D-manno-heptose 1-phosphate + phosphate  (intracellular)
   Genes: Cphamn1_2245

17. D-glycero-alpha-D-manno-heptose 7-phosphate aldose-ketose-isomerase, EC 5.3.1.28
   sedoheptulose 7-phosphate(2-) ⇌ D-glycero-alpha-D-manno-heptose 7-phosphate  (intracellular)
   Genes: Cphamn1_0290

Genes: Cphamn1_2065, MetaCyc_GHME_2116_MONOMER, Cphamn1_1194, Cphamn1_2436, MetaCyc_GHME_1229_MONOMER, MetaCyc_GHME_2489_MONOMER, Cphamn1_0530, MetaCyc_GHME_552_MONOMER, Cphamn1_0448, MetaCyc_GHME_470_MONOMER, Cphamn1_0290, Cphamn1_2245, Cphamn1_0369, Cphamn1_0810, Cphamn1_1094, MetaCyc_GHME_1126_MONOMER, Cphamn1_2224, MetaCyc_GHME_2276_MONOMER, Cphamn1_2438, MetaCyc_GHME_2491_MONOMER, Cphamn1_0986, Cphamn1_0545, MetaCyc_GHME_567_MONOMER, Cphamn1_2242